Results_151012_glucose_0.25_iMM904_NADcorrected_1127_FTHFLm_YPD (tlawrence3/Tasmanian-Devil): Nucleotides
Organism: Saccharomyces cerevisiae S288C
3 reactions and 3 genes.
The model file names no subsystems; reactions are grouped by the subsystem or pathway that their identifiers have in BiGG, VMH, KEGG or MetaCyc, so a group may be only a fragment of its pathway.

1. Adentylate kinase  GTP, EC 2.7.4.10, 2.7.4.4
   AMP + GTP ⇌ ADP + GDP  (mitochondrion)
   Genes: ADK2 [YER170W]

2. Adenosine monophosphate deaminase, EC 3.5.4.17, 3.5.4.6
   AMP + H2O + H → IMP + Ammonium  (cytosol)
   Genes: AMD1 [YML035C]

3. Sulfate adenylyltransferase, EC 2.7.7.4
   ATP + H + Sulfate → Adenosine 5 phosphosulfate + Diphosphate  (cytosol)
   Genes: MET3 [YJR010W]